Gut microbiome atlas model msp_0368c: Glycolysis / Gluconeogenesis
Organism: Aeromonas veronii (metagenomic species pangenome msp_0368c)
25 reactions.
The model file names no subsystems; reactions are grouped by the subsystem or pathway that their identifiers have in BiGG, VMH, KEGG or MetaCyc, so a group may be only a fragment of its pathway.

1. ATP:oxaloacetate carboxy-lyase (transphosphorylating) (rxn00247), EC 4.1.1.49
   ATP + Oxaloacetate + H+ => ADP + CO2 + Phosphoenolpyruvate  (cytosol)

2. ATP:pyruvate O2-phosphotransferase (rxn00148), EC 2.7.1.40
   ADP + Phosphoenolpyruvate => ATP + Pyruvate  (cytosol)

3. pyruvate:thiamin diphosphate acetaldehydetransferase (rxn00011), EC 1.2.4.1, 2.2.1.6, 4.1.1.1
   Pyruvate + TPP + H+ => CO2 + 2-Hydroxyethyl-ThPP  (cytosol)

4. 2-(alpha-Hydroxyethyl)thiamine diphosphate:lipoamide (rxn02342), EC 1.2.4.1
   Lipoamide + 2-Hydroxyethyl-ThPP => TPP + S-Acetyldihydrolipoamide  (cytosol)

5. acetyl-CoA:enzyme N6-(dihydrolipoyl)lysine S-acetyltransferase (rxn01871), EC 2.3.1.12
   Acetyl-CoA + Dihydrolipoamide <=> CoA + S-Acetyldihydrolipoamide  (cytosol)

6. (S)-Lactate:NAD+ oxidoreductase (rxn00499), EC 1.1.1.27
   NADH + Pyruvate + H+ => NAD + L-Lactate  (cytosol)

7. pyruvate:ferredoxin 2-oxidoreductase (CoA-acetylating) (rxn13974), EC 1.2.7.1
   CoA + Pyruvate + 2 Oxidizedferredoxin => CO2 + Acetyl-CoA + 2 H+ + 2 Reducedferredoxin  (cytosol)

8. 2-Phospho-D-glycerate hydro-lyase (rxn00459), EC 4.2.1.11
   2-Phospho-D-glycerate <=> H2O + Phosphoenolpyruvate  (cytosol)

9. Ethanol:NAD+ oxidoreductase (rxn00543), EC 1.1.1.1, 1.1.1.71
   NAD + Ethanol <=> NADH + H+ + Acetaldehyde  (cytosol)

10. Acetaldehyde:NADP+ oxidoreductase (rxn00507), EC 1.2.1.3, 1.2.1.5, 1.2.1.4
   H2O + NADP + Acetaldehyde => NADPH + Acetate + 2 H+  (cytosol)

11. Acetate:CoA ligase (AMP-forming) (rxn00175), EC 6.2.1.1
   ATP + CoA + Acetate + H+ => PPi + AMP + Acetyl-CoA  (cytosol)

12. alpha-D-Glucose 1-phosphate 1,6-phosphomutase (rxn00704), EC 5.4.2.2, 5.4.2.5
   Glucose-1-phosphate <=> D-glucose-6-phosphate  (cytosol)

13. alpha-D-Glucose 6-phosphate ketol-isomerase (rxn01977), EC 5.1.3.15, 5.3.1.9
   D-glucose-6-phosphate <=> beta-D-Glucose 6-phosphate  (cytosol)

14. beta-D-Glucose 6-phosphate ketol-isomerase (rxn02380), EC 5.3.1.9
   beta-D-Glucose 6-phosphate <=> D-fructose-6-phosphate  (cytosol)

15. D-Glyceraldehyde-3-phosphate ketol-isomerase (rxn00747), EC 5.3.1.1
   Glyceraldehyde3-phosphate <=> Glycerone-phosphate  (cytosol)

16. D-Glyceraldehyde-3-phosphate:NAD+ oxidoreductase(phosphorylating) (rxn00781), EC 1.2.1.12, 1.2.1.13, 1.2.1.59
   NAD + Phosphate + Glyceraldehyde3-phosphate <=> NADH + 1,3-Bisphospho-D-glycerate  (cytosol)

17. ATP:3-phospho-D-glycerate 1-phosphotransferase (rxn01100), EC 2.7.2.3
   ADP + 1,3-Bisphospho-D-glycerate => ATP + H+ + 3-Phosphoglycerate  (cytosol)

18. 2-Phospho-D-glycerate 2,3-phosphomutase (rxn01106), EC 5.4.2.1, 5.4.2.4
   2-Phospho-D-glycerate <=> 3-Phosphoglycerate  (cytosol)

19. alpha-D-Glucose 1-epimerase (rxn01171), EC 5.1.3.3
   D-Glucose <=> beta-D-Glucose  (cytosol)

20. ATP:D-glucose 6-phosphotransferase (rxn01169), EC 2.7.1.1, 2.7.1.2
   ATP + beta-D-Glucose => ADP + beta-D-Glucose 6-phosphate  (cytosol)

21. Protein-N(pai)-phosphohistidine:sugar N(pai)-phosphotransferase (rxn06231), EC 2.7.1.69
   D-Glucose + H+ + Protein N-pros-phosphohistidine => D-glucose-6-phosphate + Protein histidine  (cytosol)

22. Protein-N(pai)-phosphohistidine:sugar N(pai)-phosphotransferase (rxn06678), EC 2.7.1.69
   H+ + Salicin + Protein N-pros-phosphohistidine => Salicin-6P + Protein histidine  (cytosol)

23. Salicin 6-phosphate glucohydrolase (rxn03482), EC 3.2.1.86
   H2O + Salicin-6P => beta-D-Glucose 6-phosphate + Saligenin  (cytosol)

24. Protein-N(pai)-phosphohistidine:sugar N(pai)-phosphotransferase (rxn06860), EC 2.7.1.69
   H+ + Ursin + Protein N-pros-phosphohistidine => Arbutin-6P + Protein histidine  (cytosol)

25. Arbutin 6-phosphate glucohydrolase (rxn03481), EC 3.2.1.86
   H2O + Arbutin-6P => Quinol + beta-D-Glucose 6-phosphate  (cytosol)